ARA (lmarmiesse/TIMViz): farnesylcysteine salvage pathway
Organism: Arabidopsis thaliana
4 reactions and 6 genes.

1. RXN-11623 (RXN_11623), EC 1.8.3.6
   H2O + oxygen + S-(2E,6E)-farnesyl-L-cysteine => hydrogen peroxide + L-cysteine + (2E,6E)-farnesal  (cytosol)
   Genes: FCLY [AT5G63910]

2. farnesol dehydrogenase (FARNESOL_DEHYDROGENASE_RXN), EC 1.1.1.216
   H+ + NADPH + (2E,6E)-farnesal => NADP+ + (2E,6E)-farnesol  (cytosol)
   Genes: GQT-1606 or GQT-1607 or GQT-1609 or GQT-3286

3. RXN-11625 (RXN_11625)
   CTP + (2E,6E)-farnesol => H+ + CDP + 2-trans,-6-trans-farnesyl monophosphate  (cytosol)
   Genes: FOLK [AT5G58560]

4. RXN-11626 (RXN_11626)
   2-trans,-6-trans-farnesyl monophosphate + CTP => CDP + (2E,6E)-farnesyl diphosphate  (cytosol)